A KEGG organism pathway
Organism: Ascochyta rabiei (Eukaryotes > Fungi > Ascomycetes > Dothideomycetes)
Derived from the reference map by orthology, which does not show that the pathway is active here.

[Reaction sequence 1]
Step 1: D-Fructose 6-phosphate => D-Glucosamine 6-phosphate. L-Glutamine + D-Fructose 6-phosphate <=> L-Glutamate + D-Glucosamine 6-phosphate (R00768, EC 2.6.1.16). Catalysed by glutamine---fructose-6-phosphate transaminase (isomerizing): EKO05_0008235.
Step 2: D-Glucosamine 6-phosphate => N-Acetyl-D-glucosamine 6-phosphate. Acetyl-CoA + D-Glucosamine 6-phosphate <=> CoA + N-Acetyl-D-glucosamine 6-phosphate (R02058, EC 2.3.1.4). Catalysed by glucosamine-phosphate N-acetyltransferase: EKO05_0006365.
Step 3: N-Acetyl-D-glucosamine 6-phosphate <=> N-Acetyl-alpha-D-glucosamine 1-phosphate (R08193, EC 5.4.2.3). Catalysed by phosphoacetylglucosamine mutase: EKO05_0004742.
Step 4: N-Acetyl-alpha-D-glucosamine 1-phosphate => UDP-N-acetyl-alpha-D-glucosamine. UTP + N-Acetyl-alpha-D-glucosamine 1-phosphate <=> Diphosphate + UDP-N-acetyl-alpha-D-glucosamine (R00416, EC 2.7.7.23). Catalysed by UDP-N-acetylglucosamine/UDP-N-acetylgalactosamine diphosphorylase: EKO05_0003846.

[Reaction sequence 2]
Step 1: alpha-D-Glucose => alpha-D-Glucose 6-phosphate. ATP + alpha-D-Glucose <=> ADP + alpha-D-Glucose 6-phosphate (R01786, EC 2.7.1.1). Catalysed by hexokinase: EKO05_0000497, EKO05_0004858, EKO05_0006417, EKO05_0009569.
Step 2: alpha-D-Glucose 6-phosphate => D-Glucose 1-phosphate. D-Glucose 1-phosphate <=> alpha-D-Glucose 6-phosphate (R00959, EC 5.4.2.2). Catalysed by phosphoglucomutase: EKO05_0000280, EKO05_0005121.
Step 3: D-Glucose 1-phosphate => UDP-glucose. UTP + D-Glucose 1-phosphate <=> Diphosphate + UDP-glucose (R00289, EC 2.7.7.9). Catalysed by UTP--glucose-1-phosphate uridylyltransferase: EKO05_0002544.

[Reaction sequence 3]
Step 1: D-Mannose => D-Mannose 6-phosphate. ATP + D-Mannose <=> ADP + D-Mannose 6-phosphate (R01326, EC 2.7.1.1). Catalysed by hexokinase: EKO05_0000497, EKO05_0004858, EKO05_0006417, EKO05_0009569.
Step 2: D-Mannose 6-phosphate <=> D-Mannose 1-phosphate (R01818, EC 5.4.2.8). Catalysed by phosphomannomutase: EKO05_0008311.
Step 3: D-Mannose 1-phosphate => GDP-mannose. GTP + D-Mannose 1-phosphate <=> Diphosphate + GDP-mannose (R00885, EC 2.7.7.13). Catalysed by mannose-1-phosphate guanylyltransferase: EKO05_0005604, EKO05_0005903.

[Reaction sequence 4]
Step 1: alpha-D-Galactose => alpha-D-Galactose 1-phosphate. ATP + alpha-D-Galactose <=> ADP + alpha-D-Galactose 1-phosphate (R01092, EC 2.7.1.6). Catalysed by galactokinase: EKO05_0004981.
Step 2: alpha-D-Galactose 1-phosphate => UDP-alpha-D-galactose. UDP-glucose + alpha-D-Galactose 1-phosphate <=> D-Glucose 1-phosphate + UDP-alpha-D-galactose (R00955, EC 2.7.7.12). Catalysed by UDPglucose--hexose-1-phosphate uridylyltransferase: EKO05_0011144.

[Reaction sequence 5]
Step 1: UDP-glucose <=> UDP-alpha-D-galactose (R00291, EC 5.1.3.2). Catalysed by UDP-glucose 4-epimerase: EKO05_0004686, EKO05_0009272.
Step 2: UDP-alpha-D-galactose <=> UDP-alpha-D-galactofuranose (R00505, EC 5.4.99.9). Catalysed by UDP-galactopyranose mutase: EKO05_0000236.

[Further reactions]
  D-Fructose 6-phosphate <=> D-Mannose 6-phosphate. D-Mannose 6-phosphate <=> D-Fructose 6-phosphate (R00772, EC 5.3.1.8). Catalysed by mannose-6-phosphate isomerase: EKO05_0006470, EKO05_0007634.
  N-Acetyl-alpha-D-galactosamine 1-phosphate => UDP-N-acetyl-D-galactosamine. UTP + N-Acetyl-alpha-D-galactosamine 1-phosphate <=> Diphosphate + UDP-N-acetyl-D-galactosamine (R10183, EC 2.7.7.83). Catalysed by UDP-N-acetylglucosamine/UDP-N-acetylgalactosamine diphosphorylase: EKO05_0003846.
  myo-Inositol => D-Glucuronate. myo-Inositol + Oxygen <=> D-Glucuronate + H2O (R01184, EC 1.13.99.1). Catalysed by inositol oxygenase: EKO05_0006327.
  alpha-D-Glucose 6-phosphate <=> D-Fructose 6-phosphate (R13199, EC 5.3.1.9). Catalysed by glucose-6-phosphate isomerase: EKO05_0010949.
  D-Fructose => D-Fructose 6-phosphate. ATP + D-Fructose <=> ADP + D-Fructose 6-phosphate (R00760, EC 2.7.1.1). Catalysed by hexokinase: EKO05_0000497, EKO05_0004858, EKO05_0006417, EKO05_0009569.
  D-Glucosamine => D-Glucosamine 6-phosphate. ATP + D-Glucosamine <=> ADP + D-Glucosamine 6-phosphate (R01961, EC 2.7.1.1). Catalysed by hexokinase: EKO05_0000497, EKO05_0004858, EKO05_0006417, EKO05_0009569.

The pathway described above: Biosynthesis of nucleotide sugars - Ascochyta rabiei
KEGG pathway arab01250
Class: Pathway map

[Modules complete in this genome]
  UDP-Glc biosynthesis, Glc => UDP-Glc (M00549)
  UDP-Gal biosynthesis, Gal => UDP-Gal (M00554)
  UDP-GlcNAc biosynthesis, eukaryotes, Fru-6P => UDP-GlcNAc (M00892)
  UDP-Galf biosynthesis, UDP-Glc => UDP-Galf (M01004)
  GDP-Man biosynthesis, Man => GDP-Man (M01015)
  GDP-Man biosynthesis, Fru-6P => GDP-Man (M01000)
